Alternate Carbon Metabolism in an organism or community that the file does not name
Subsystem of iSynCJ816 (hongzhonglu/AlphaGEM), a genome-scale metabolic model of an organism or community that the file does not name. It holds 39 reactions and 36 genes.
The model file names no subsystems; reactions are grouped by the subsystem or pathway that their identifiers have in BiGG, VMH, KEGG or MetaCyc, so a group may be only a fragment of its pathway.

1. Hydroxypyruvate reductase (NADPH) (rhea_18657_c), EC 1.1.1.79, 1.1.1.81
   H+ + Hydroxypyruvate + NADPH → (R)-Glycerate + NADP+  (cytosol)
   Genes: SGL_RS08600

2. Tartronate semialdehyde reductase (rhea_18845_c), EC 1.1.1.60
   2-Hydroxy-3-oxopropanoate + H+ + NADH ⇌ (R)-Glycerate + NAD+  (cytosol)
   Genes: SGL_RS13640

3. Glycine transaminase (rhea_14089_c), EC 2.6.1.4, 2.6.1.44
   L-Glutamate + Glyoxylate → 2-Oxoglutarate + Glycine  (cytosol)
   Genes: SGL_RS11200

4. Phosphomannomutase (rhea_11140_c), EC 5.4.2.8
   D-Mannose 1-phosphate ⇌ D-Mannose 6-phosphate  (cytosol)
   Genes: SGL_RS17400 or SGL_RS09775

5. Mannose-6-phosphate isomerase (rhea_12356_c), EC 5.3.1.8
   D-Mannose 6-phosphate ⇌ D-Fructose 6-phosphate  (cytosol)
   Genes: SGL_RS14110

6. Hexokinase (D-fructose:ATP) (rhea_16125_c), EC 2.7.1.1, 2.7.1.4
   ATP C10H12N5O13P3 + D-Fructose ⇌ ADP C10H12N5O10P2 + D-Fructose 6-phosphate + H+  (cytosol)
   Genes: SGL_RS06955

7. Mannose-6-phosphate isomerase (MAN6PI), EC 5.3.1.8
   D-Mannose 6-phosphate ⇌ D-Fructose 6-phosphate  (cytosol)
   Genes: SYNPCC7942_RS08205

8. Phosphomannomutase (PMANM), EC 5.4.2.8
   D-Mannose 1-phosphate ⇌ D-Mannose 6-phosphate  (cytosol)
   Genes: SYNPCC7942_RS06495

9. UDPglucose 4-epimerase (rhea_22168_c), EC 5.1.3.2
   UDPglucose ⇌ UDPgalactose  (cytosol)
   Genes: galE [SGL_RS08980]

10. UDPglucose--hexose-1-phosphate uridylyltransferase (rhea_13989_c), EC 2.7.7.12
   Alpha-D-Galactose 1-phosphate + UDPglucose ⇌ D-Glucose 1-phosphate + UDPgalactose  (cytosol)

11. Phosphoglucomutase (PGMT), EC 5.4.2.2, 5.4.2.8, 5.4.2.5
   D-Glucose 1-phosphate ⇌ D-Glucose 6-phosphate  (cytosol)
   Genes: pgm [SGL_RS17740]

12. UDPglucose 4-epimerase (UDPG4E), EC 5.1.3.2
   UDPglucose ⇌ UDPgalactose  (cytosol)
   Genes: SYNPCC7942_RS01630

13. Phosphoglycolate phosphatase (rhea_14369_c), EC 3.1.3.18
   2-Phosphoglycolate + H2O → Glycolate C2H3O3 + Phosphate  (cytosol)
   Genes: SGL_RS06975 or SGL_RS18055 or SGL_RS04365

14. Deoxyribokinase (rhea_30871_c), EC 2.7.1.15
   ATP C10H12N5O13P3 + Deoxyribose C5H10O4 → 2-Deoxy-D-ribose 5-phosphate + ADP C10H12N5O10P2 + H+  (cytosol)

15. Deoxyribose-phosphate aldolase (rhea_12821_c), EC 4.1.2.4
   2-Deoxy-D-ribose 5-phosphate ⇌ Acetaldehyde + Glyceraldehyde 3-phosphate  (cytosol)
   Genes: deoC [SGL_RS07490]

16. Aldehyde dehydrogenase (acetaldehyde, NAD) (rhea_25294_c), EC 1.2.1.3, 1.2.1.5
   Acetaldehyde + H2O + NAD+ ⇌ Acetate + 2 H+ + NADH  (cytosol)
   Genes: SGL_RS15360

17. Galactokinase (rhea_13553_c), EC 2.7.1.6
   ATP C10H12N5O13P3 + D-Galactose → ADP C10H12N5O10P2 + Alpha-D-Galactose 1-phosphate + H+  (cytosol)

18. Cytidine hydrolase (rhea_27958_c), EC 3.2.2.3, 3.2.2.8
   Cytidine + H2O → Cytosine + D-Ribose  (cytosol)

19. Ribokinase (RBK), EC 2.7.1.15
   ATP C10H12N5O13P3 + D-Ribose → ADP C10H12N5O10P2 + H+ + Alpha-D-Ribose 5-phosphate  (cytosol)

20. Phosphopentomutase (PPM), EC 5.4.2.7, 5.4.2.2
   Alpha-D-Ribose 1-phosphate ⇌ Alpha-D-Ribose 5-phosphate  (cytosol)
   Genes: SGL_RS07655

21. Alcohol dehydrogenase (glycerol) (rhea_30027_c), EC 1.1.1.72, 1.1.1.21
   D-Glyceraldehyde + H+ + NADH ⇌ Glycerol + NAD+  (cytosol)
   Genes: SGL_RS04900

22. Glycerol kinase (rhea_21644_c), EC 2.7.1.30
   ATP C10H12N5O13P3 + Glycerol → ADP C10H12N5O10P2 + Glycerol 3-phosphate + H+  (cytosol)
   Genes: glpK [SGL_RS11095]

23. Glycerol dehydrogenase (rhea_13769_c), EC 1.1.1.6
   Glycerol + NAD+ ⇌ Dihydroxyacetone + H+ + NADH  (cytosol)
   Genes: SGL_RS11025

24. Hydroxypyruvate reductase (NADH) (rhea_17905_c), EC 1.1.1.26, 1.1.1.29, 1.1.1.81
   H+ + Hydroxypyruvate + NADH → (R)-Glycerate + NAD+  (cytosol)
   Genes: SGL_RS08600 or SGL_RS17385

25. Phosphofructokinase (rhea_12420_c), EC 2.7.1.11, 2.7.1.144, 2.7.1.56
   ATP C10H12N5O13P3 + D-Tagatose 6-phosphate → ADP C10H12N5O10P2 + H+ + D-Tagatose 1,6-biphosphate  (cytosol)
   Genes: SGL_RS03255

26. Lacaldehyde reductase (S-propane-1,2-diol forming) (rhea_15933_c), EC 1.1.1.77
   H+ + L-Lactaldehyde + NADH ⇌ (S)-Propane-1,2-diol + NAD+  (cytosol)
   Genes: SGL_RS15360

27. Hydroxypyruvate reductase (NADPH) (HPYRRy), EC 1.1.1.79, 1.1.1.81
   Hydroxypyruvate + H+ + NADPH → (R)-Glycerate + NADP+  (cytosol)
   Genes: SYNPCC7942_RS09420

28. Glycerol-3-phosphate dehydrogenase (NADP) (G3PD2), EC 1.1.1.94
   Glycerol 3-phosphate + NADP+ ⇌ Dihydroxyacetone phosphate + H+ + NADPH  (cytosol)
   Genes: SYNPCC7942_RS12805

29. Aldehyde dehydrogenase (acetaldehyde, NADP) (ALDD2y), EC 1.2.1.4, 1.2.1.-, 1.2.1.5
   Acetaldehyde + H2O + NADP+ ⇌ Acetate + 2 H+ + NADPH  (cytosol)
   Genes: SYNPCC7942_RS02490

30. Phosphoglycolate phosphatase (PGLYCP), EC 3.1.3.18
   2-Phosphoglycolate + H2O → Glycolate + Phosphate  (cytosol)
   Genes: SYNPCC7942_RS13310

31. Alcohol dehydrogenase (glycerol) (ALCD19), EC 1.1.1.72, 1.1.1.21
   D-Glyceraldehyde + H+ + NADH ⇌ Glycerol + NAD+  (cytosol)
   Genes: SYNPCC7942_RS11615 or SYNPCC7942_RS08430

32. Arabinose-5-phosphate isomerase (A5PISO), EC 5.3.1.13
   D-Ribulose 5-phosphate ⇌ D-Arabinose 5-phosphate  (cytosol)
   Genes: SYNPCC7942_RS11645

33. Alcohol dehydrogenase (methanol) (ALCD1), EC 1.1.1.244
   Methanol + NAD+ → Formaldehyde + H+ + NADH  (cytosol)
   Genes: SYNPCC7942_RS11615 or SYNPCC7942_RS08430

34. N-acetylmannosamine 6-phosphate epimerase (AMANAPEr), EC 5.1.3.9
   N-Acetyl-D-mannosamine 6-phosphate ⇌ N-Acetyl-D-glucosamine 6-phosphate  (cytosol)
   Genes: SYNPCC7942_RS12525

35. N-acetylglucosamine-6-phosphate deacetylase (AGDC), EC 3.5.1.25
   N-Acetyl-D-glucosamine 6-phosphate + H2O → Acetate + D-Glucosamine 6-phosphate  (cytosol)
   Genes: SYNPCC7942_RS02250

36. Glucosamine-6-phosphate deaminase (G6PDA), EC 3.5.99.6
   D-Glucosamine 6-phosphate + H2O → D-Fructose 6-phosphate + Ammonium  (cytosol)
   Genes: SYNPCC7942_RS05655

37. N-acetylmuramate 6-phosphate hydrolase (ACM6PH), EC 4.2.1.126
   N-acetylmuramate 6-phosphate + H2O → N-Acetyl-D-glucosamine 6-phosphate + D-Lactate  (cytosol)
   Genes: SYNPCC7942_RS13120

38. Sucrose hydrolyzing enzyme (SUCR), EC 3.2.1.26, 3.2.1.10, 2.4.1.9, 2.4.1.10, 3.2.1.48, 3.2.1.20, 2.4.1.4
   H2O + Sucrose C12H22O11 → D-Fructose + D-Glucose  (cytosol)
   Genes: SYNPCC7942_RS02025

39. Hexokinase (D-fructose:ATP) (HEX7), EC 2.7.1.1, 2.7.1.4
   ATP + D-Fructose → ADP C10H12N5O10P2 + D-Fructose 6-phosphate + H+  (cytosol)
   Genes: SYNPCC7942_RS00585